MEint6647_SEED_model (celawson87/reverseEcology): Alanine, aspartate and glutamate metabolism
Organism: an organism or community that the file does not name
7 reactions and 8 genes.
The model file names no subsystems; reactions are grouped by the subsystem or pathway that their identifiers have in BiGG, VMH, KEGG or MetaCyc, so a group may be only a fragment of its pathway.

- 2 H2O + NAD + 1-Pyrroline-5-carboxylate ⇌ H+ + NADH + L-Glutamate in the cytosol_0. L-1-Pyrroline-5-carboxylate:NAD+ oxidoreductase (EC 1.5.1.12), encoded by MEint6647_CDS_1442.
- ATP + NH3 + L-Glutamate → H+ + Phosphate + L-Glutamine + ADP in the cytosol_0. L-Glutamate:ammonia ligase (ADP-forming) (EC 6.3.1.2), encoded by MEint6647_CDS_1169 or MEint6647_CDS_1333.
- D-fructose-6-phosphate + L-Glutamine ⇌ L-Glutamate + D-Glucosamine phosphate in the cytosol_0. L-Glutamine:D-fructose-6-phosphate aminotransferase (hexose (EC 2.6.1.16), encoded by MEint6647_CDS_1519.
- L-Aspartate + 2-Oxoglutarate ⇌ Oxaloacetate + L-Glutamate in the cytosol_0. L-Aspartate:2-oxoglutarate aminotransferase (EC 2.6.1.1), encoded by MEint6647_CDS_1609.
- H2O + NAD + L-Glutamate ⇌ H+ + NH3 + NADH + 2-Oxoglutarate in the cytosol_0. L-Glutamate:NAD+ oxidoreductase (deaminating) (EC 1.4.1.4), encoded by MEint6647_CDS_1596.
- ATP + L-Aspartate + Citrulline ⇌ AMP + L-Argininosuccinate + PPi in the cytosol_0. L-Citrulline:L-aspartate ligase (AMP-forming) (EC 6.3.4.5), encoded by MEint6647_CDS_1320.
- L-Argininosuccinate ⇌ Fumarate + L-Arginine in the cytosol_0. N-(L-Argininosuccinate) arginie-lyase (EC 4.3.2.1), encoded by MEint6647_CDS_1806.